A KEGG organism pathway
Organism: Acidovorax sp. RAC01 (Prokaryotes > Bacteria > Betaproteobacteria > Acidovorax) (part 2 of 3)
Genes are placed on KEGG's reference pathway by orthology. The organism may not use every step.

## Reaction sequence 16
Step 4: 2-Polyprenylphenol <=> 2-Polyprenyl-6-hydroxyphenol. 2-Polyprenylphenol + Prephenate + Acceptor <=> 2-Polyprenyl-6-hydroxyphenol + Phenylpyruvate + CO2 + Reduced acceptor (R13439, EC 1.97.1.15). Catalysed by 2-(all-trans-polyprenyl)phenol 6-hydroxylase (prephenate) UbiU: BSY15_1386; 2-(all-trans-polyprenyl)phenol 6-hydroxylase (prephenate) UbiV: BSY15_1385.
Step 5: 2-Polyprenyl-6-hydroxyphenol <=> 2-Polyprenyl-6-methoxyphenol. 2-Polyprenyl-6-hydroxyphenol + S-Adenosyl-L-methionine <=> 2-Polyprenyl-6-methoxyphenol + S-Adenosyl-L-homocysteine (R08769, EC 2.1.1.222). Catalysed by 2-polyprenyl-6-hydroxyphenyl methylase / 3-demethylubiquinone-9 3-methyltransferase: ubiG (BSY15_3158).
Step 6: 2-Polyprenyl-6-methoxyphenol <=> 2-Methoxy-6-all-trans-polyprenyl-1,4-benzoquinol. 2-Polyprenyl-6-methoxyphenol + Prephenate + Acceptor <=> 2-Methoxy-6-all-trans-polyprenyl-1,4-benzoquinol + Phenylpyruvate + CO2 + Reduced acceptor (R13440, EC 1.97.1.15). Catalysed by 2-(all-trans-polyprenyl)phenol 6-hydroxylase (prephenate) UbiU: BSY15_1386; 2-(all-trans-polyprenyl)phenol 6-hydroxylase (prephenate) UbiV: BSY15_1385.
Step 7: 2-Methoxy-6-all-trans-polyprenyl-1,4-benzoquinol <=> 5-Methoxy-2-methyl-3-(all-trans-polyprenyl)benzene-1,4-diol. S-Adenosyl-L-methionine + 2-Methoxy-6-all-trans-polyprenyl-1,4-benzoquinol <=> S-Adenosyl-L-homocysteine + 5-Methoxy-2-methyl-3-(all-trans-polyprenyl)benzene-1,4-diol (R09737, EC 2.1.1.201). Catalysed by demethylmenaquinone methyltransferase / 2-methoxy-6-polyprenyl-1,4-benzoquinol methylase: BSY15_663.
Step 8: 5-Methoxy-2-methyl-3-(all-trans-polyprenyl)benzene-1,4-diol <=> 3-Demethylubiquinol. 5-Methoxy-2-methyl-3-(all-trans-polyprenyl)benzene-1,4-diol + Prephenate + Acceptor <=> 3-Demethylubiquinol + Phenylpyruvate + CO2 + Reduced acceptor (R13441, EC 1.97.1.15). Catalysed by 2-(all-trans-polyprenyl)phenol 6-hydroxylase (prephenate) UbiU: BSY15_1386; 2-(all-trans-polyprenyl)phenol 6-hydroxylase (prephenate) UbiV: BSY15_1385.
Step 9: 3-Demethylubiquinol <=> Ubiquinol. S-Adenosyl-L-methionine + 3-Demethylubiquinol <=> S-Adenosyl-L-homocysteine + Ubiquinol (R12657, EC 2.1.1.64). Catalysed by 2-polyprenyl-6-hydroxyphenyl methylase / 3-demethylubiquinone-9 3-methyltransferase: ubiG.

## Reaction sequence 17 (genes listed for only part of it)
Step 1: Ammonia <=> L-Glutamine. ATP + L-Glutamate + Ammonia <=> ADP + Orthophosphate + L-Glutamine (R00253, EC 6.3.1.2). Catalysed by glutamine synthetase: glnA (BSY15_2841).
Step 2: L-Glutamine <=> Carbamoyl phosphate. 2 ATP + L-Glutamine + HCO3- + H2O <=> 2 ADP + Orthophosphate + L-Glutamate + Carbamoyl phosphate (R00575, EC 6.3.5.5). Catalysed by carbamoyl-phosphate synthase large subunit: carB (BSY15_2900); carbamoyl-phosphate synthase small subunit: carA (BSY15_2898).
Step 3: Carbamoyl phosphate <=> L-Citrulline. Carbamoyl phosphate + L-Ornithine <=> Orthophosphate + L-Citrulline (R01398, EC 2.1.3.3). Catalysed by ornithine carbamoyltransferase: argF (BSY15_471).
Step 4: L-Citrulline <=> N-(L-Arginino)succinate. ATP + L-Citrulline + L-Aspartate <=> AMP + Diphosphate + N-(L-Arginino)succinate (R01954, EC 6.3.4.5). Catalysed by argininosuccinate synthase: argG (BSY15_3927).
Step 5: N-(L-Arginino)succinate <=> L-Arginine. N-(L-Arginino)succinate <=> Fumarate + L-Arginine (R01086, EC 4.3.2.1). Catalysed by argininosuccinate lyase: argH (BSY15_2561).
Step 6: L-Arginine <=> CO2 + Ammonia. Reaction R13308. No gene is listed for this step.

## Reaction sequence 18 (genes listed for only part of it)
Step 1: L-Valine <=> 3-Methyl-2-oxobutanoic acid. Reaction R01214 (ilvE), as in step 5 of reaction sequence 1.
Step 2: 3-Methyl-2-oxobutanoic acid <=> 2-Dehydropantoate. 5,10-Methylenetetrahydrofolate + 3-Methyl-2-oxobutanoic acid + H2O <=> Tetrahydrofolate + 2-Dehydropantoate (R01226, EC 2.1.2.11). Catalysed by 3-methyl-2-oxobutanoate hydroxymethyltransferase: panB (BSY15_2394).
Step 3: 2-Dehydropantoate <=> (R)-Pantoate. (R)-Pantoate + NADP+ <=> 2-Dehydropantoate + NADPH + H+ (R02472, EC 1.1.1.169). Catalysed by 2-dehydropantoate 2-reductase: BSY15_1689, BSY15_2321, BSY15_3508.
Step 4: New starting compound: L-Aspartate <=> beta-Alanine. Reaction R00489. No gene is listed for this step.
Step 5: (R)-Pantoate + beta-Alanine <=> Pantothenate. ATP + (R)-Pantoate + beta-Alanine <=> AMP + Diphosphate + Pantothenate (R02473, EC 6.3.2.1). Catalysed by pantoate--beta-alanine ligase: panC (BSY15_2393).

## Reaction sequence 19 (genes listed for only part of it)
Step 1: Dimethylallyl diphosphate + Isopentenyl diphosphate <=> Geranyl diphosphate. Dimethylallyl diphosphate + Isopentenyl diphosphate <=> Diphosphate + Geranyl diphosphate (R01658, EC 2.5.1.1). Catalysed by farnesyl diphosphate synthase: BSY15_398.
Step 2: Geranyl diphosphate + Isopentenyl diphosphate <=> trans,trans-Farnesyl diphosphate. Geranyl diphosphate + Isopentenyl diphosphate <=> Diphosphate + trans,trans-Farnesyl diphosphate (R02003, EC 2.5.1.10). Catalysed by farnesyl diphosphate synthase: BSY15_398.
Step 3: trans,trans-Farnesyl diphosphate + Isopentenyl diphosphate <=> Geranylgeranyl diphosphate. Reaction R02061. No gene is listed for this step.

## Further reactions
* 3-Oxo-OPC8-CoA <=> OPC6-CoA. OPC6-CoA + Acetyl-CoA <=> CoA + 3-Oxo-OPC8-CoA (R07891, EC 2.3.1.16). Catalysed by acetyl-CoA acyltransferase: BSY15_2075.
* 3-Oxo-OPC6-CoA <=> OPC4-CoA. OPC4-CoA + Acetyl-CoA <=> CoA + 3-Oxo-OPC6-CoA (R07895, EC 2.3.1.16). Catalysed by acetyl-CoA acyltransferase: BSY15_2075.
* 3-Oxo-OPC4-CoA <=> (+)-7-Isojasmonic acid CoA. (+)-7-Isojasmonic acid CoA + Acetyl-CoA <=> CoA + 3-Oxo-OPC4-CoA (R07899, EC 2.3.1.16). Catalysed by acetyl-CoA acyltransferase: BSY15_2075.
* Geranylgeranyl diphosphate <=> Prephytoene diphosphate. 2 Geranylgeranyl diphosphate <=> Diphosphate + Prephytoene diphosphate (R02065, EC 2.5.1.32). Catalysed by 15-cis-phytoene synthase: hpnD (BSY15_69).
* Prephytoene diphosphate <=> 15-cis-Phytoene. Prephytoene diphosphate <=> Diphosphate + 15-cis-Phytoene (R04218, EC 2.5.1.32). Catalysed by 15-cis-phytoene synthase: hpnD.
* Acetyl-CoA <=> Acetoacetyl-CoA. 2 Acetyl-CoA <=> CoA + Acetoacetyl-CoA (R00238, EC 2.3.1.16, 2.3.1.9). Catalysed by acetyl-CoA C-acetyltransferase: BSY15_2091, BSY15_2193, BSY15_3132, BSY15_3201, BSY15_3417, BSY15_898; acetyl-CoA acyltransferase: BSY15_2075.
* trans-Anhydromevalonate 5-phosphate <=> Isopentenyl phosphate. trans-Anhydromevalonate 5-phosphate <=> Isopentenyl phosphate + CO2 (R12895, EC 4.1.1.126). Catalysed by flavin prenyltransferase: BSY15_1381.
* 5-Methylphenazine-1-carboxylate <=> Pyocyanine. 5-Methylphenazine-1-carboxylate + NADH + Oxygen <=> Pyocyanine + NAD+ + CO2 + H2O (R11346, EC 1.14.13.218). Catalysed by 5-methylphenazine-1-carboxylate 1-monooxygenase: BSY15_1202.
* 1,4-Dihydroxy-2-naphthoyl-CoA <=> 1,4-Dihydroxy-2-naphthoate. 1,4-Dihydroxy-2-naphthoyl-CoA + H2O <=> 1,4-Dihydroxy-2-naphthoate + CoA (R07262, EC 3.1.2.28). Catalysed by 1,4-dihydroxy-2-naphthoyl-CoA hydrolase: BSY15_1566.
* 2-Phosphoglycolate <=> Glycolate. 2-Phosphoglycolate + H2O <=> Glycolate + Orthophosphate (R01334, EC 3.1.3.18). Catalysed by phosphoglycolate phosphatase: gph (BSY15_1076), BSY15_2587.
* Glycolate + Oxygen <=> Glyoxylate + Hydrogen peroxide (R00475, EC 1.1.3.15). Catalysed by glycolate dehydrogenase FAD-linked subunit: BSY15_1841; glycolate dehydrogenase FAD-binding subunit: BSY15_1669; glycolate dehydrogenase iron-sulfur subunit: BSY15_1671.
* Hydrogen peroxide <=> Oxygen. 2 Hydrogen peroxide <=> Oxygen + 2 H2O (R00009, EC 1.11.1.6). Catalysed by catalase: BSY15_2212, BSY15_2563.
* Glyoxylate + L-Glutamate <=> 2-Oxoglutarate + Glycine. Glycine + 2-Oxoglutarate <=> Glyoxylate + L-Glutamate (R00372, EC 2.6.1.-). Catalysed by 2-aminoadipate transaminase: BSY15_4161, BSY15_928.
* Glycine <=> L-Serine. 5,10-Methylenetetrahydrofolate + Glycine + H2O <=> Tetrahydrofolate + L-Serine (R00945, EC 2.1.2.1). Catalysed by glycine hydroxymethyltransferase: BSY15_2871.
* Hydroxypyruvate <=> D-Glycerate. D-Glycerate + NAD+ <=> Hydroxypyruvate + NADH + H+ (R01388, EC 1.1.1.81). Catalysed by glyoxylate/hydroxypyruvate/2-ketogluconate reductase: BSY15_3904; glyoxylate/hydroxypyruvate reductase: BSY15_863.
* Hydroxypyruvate <=> D-Glycerate. D-Glycerate + NADP+ <=> Hydroxypyruvate + NADPH + H+ (R01392, EC 1.1.1.79, 1.1.1.81). Catalysed by glyoxylate/hydroxypyruvate/2-ketogluconate reductase: BSY15_3904; glyoxylate/hydroxypyruvate reductase: BSY15_863.
* Glycine <=> Ammonia. Glycine + Tetrahydrofolate + NAD+ <=> 5,10-Methylenetetrahydrofolate + Ammonia + CO2 + NADH + H+ (R01221, EC 1.4.1.27). Catalysed by glycine cleavage system P protein (glycine dehydrogenase): gcvP (BSY15_3143); dihydrolipoyl dehydrogenase: lpdA (BSY15_3326), lpdA (BSY15_3635), BSY15_3678; glycine cleavage system T protein (aminomethyltransferase): gcvT (BSY15_3145); glycine cleavage system H protein: gcvH (BSY15_3144).
* Demethylmenaquinol <=> Menaquinol. Demethylmenaquinol + S-Adenosyl-L-methionine <=> Menaquinol + S-Adenosyl-L-homocysteine (R09736, EC 2.1.1.163). Catalysed by demethylmenaquinone methyltransferase / 2-methoxy-6-polyprenyl-1,4-benzoquinol methylase: BSY15_663.
* 5-Methoxy-2-methyl-3-(all-trans-polyprenyl)benzene-1,4-diol <=> 3-Demethylubiquinol. 5-Methoxy-2-methyl-3-(all-trans-polyprenyl)benzene-1,4-diol + Reduced acceptor + Oxygen <=> 3-Demethylubiquinol + Acceptor + H2O (R12067, EC 1.14.99.60). Catalysed by 3-demethoxyubiquinol 3-hydroxylase: BSY15_2181.
* D-Mannose 6-phosphate <=> D-Mannose 1-phosphate (R01818, EC 5.4.2.8). Catalysed by phosphomannomutase: BSY15_3592.
* Uroporphyrinogen III <=> Precorrin 2. 2 S-Adenosyl-L-methionine + Uroporphyrinogen III <=> 2 S-Adenosyl-L-homocysteine + Precorrin 2 (R03194, EC 2.1.1.107). Catalysed by uroporphyrin-III C-methyltransferase: cobA (BSY15_314); uroporphyrin-III C-methyltransferase: BSY15_413.
* Anthranilate <=> Anthraniloyl-CoA. ATP + Anthranilate + CoA <=> AMP + Diphosphate + Anthraniloyl-CoA (R00982, EC 6.2.1.32). Catalysed by 2-aminobenzoate-CoA ligase: BSY15_1911.
* Anthraniloyl-CoA <=> 2-Methylquinolin-4-ol. Anthraniloyl-CoA + 2 Malonyl-CoA <=> 2-Methylquinolin-4-ol + 3 CO2 + 3 CoA (R12049, EC 2.3.1.-). Catalysed by acyl carrier protein: acpP (BSY15_2598).
* Indoleglycerol phosphate <=> Indole. Indoleglycerol phosphate <=> Indole + D-Glyceraldehyde 3-phosphate (R02340, EC 4.2.1.20). Catalysed by tryptophan synthase alpha chain: trpA; tryptophan synthase beta chain: trpB.
* L-Methionine <=> S-Adenosyl-L-methionine. Orthophosphate + Diphosphate + S-Adenosyl-L-methionine <=> ATP + L-Methionine + H2O (R00177, EC 2.5.1.6). Catalysed by S-adenosylmethionine synthetase: metK (BSY15_776).
* Prephenate <=> L-Arogenate. Oxaloacetate + L-Arogenate <=> L-Aspartate + Prephenate (R01731, EC 2.6.1.57). Catalysed by aromatic-amino-acid transaminase: BSY15_3662.
* L-Arogenate <=> L-Phenylalanine. L-Arogenate <=> L-Phenylalanine + H2O + CO2 (R00691, EC 4.2.1.51). Catalysed by chorismate mutase / prephenate dehydratase: pheA.
* L-Glutamate + L-Cysteine => gamma-L-Glutamyl-L-cysteine. ATP + L-Glutamate + L-Cysteine <=> ADP + Orthophosphate + gamma-L-Glutamyl-L-cysteine (R00894, EC 6.3.2.2). Catalysed by glutamate---cysteine ligase: gshA (BSY15_1140), gshA (BSY15_227).
* L-Histidine => Hercynine. L-Histidine + 3 S-Adenosyl-L-methionine + H+ <=> Hercynine + 3 S-Adenosyl-L-homocysteine (R01169, EC 2.1.1.44). Catalysed by L-histidine Nalpha-methyltransferase: egtD (BSY15_3003), egtD (BSY15_3490).
* trans,trans-Farnesyl diphosphate <=> di-trans,poly-cis-Undecaprenyl diphosphate. trans,trans-Farnesyl diphosphate + 8 Isopentenyl diphosphate <=> di-trans,poly-cis-Undecaprenyl diphosphate + 8 Diphosphate (R06447, EC 2.5.1.31). Catalysed by undecaprenyl diphosphate synthase: uppS (BSY15_2886).
* trans,trans-Farnesyl diphosphate <=> all-trans-Octaprenyl diphosphate. trans,trans-Farnesyl diphosphate + 5 Isopentenyl diphosphate <=> all-trans-Octaprenyl diphosphate + 5 Diphosphate (R09248, EC 2.5.1.90). Catalysed by octaprenyl-diphosphate synthase: BSY15_689.
* S-Farnesyl protein <=> Protein C-terminal S-farnesyl-L-cysteine. S-Farnesyl protein + H2O <=> Protein C-terminal S-farnesyl-L-cysteine + Peptide (R09845, EC 3.4.24.84). Catalysed by STE24 endopeptidase: BSY15_2530.
* Acyl-carrier protein + Malonyl-CoA <=> Malonyl-[acyl-carrier protein]. Malonyl-CoA + Acyl-carrier protein <=> CoA + Malonyl-[acyl-carrier protein] (R01626, EC 2.3.1.39). Catalysed by [acyl-carrier-protein] S-malonyltransferase: fabD (BSY15_2596).
* Acetyl-CoA <=> Malonyl-CoA. ATP + Acetyl-CoA + HCO3- <=> ADP + Orthophosphate + Malonyl-CoA (R00742, EC 6.4.1.2). Catalysed by acetyl-CoA carboxylase, biotin carboxylase subunit: accC (BSY15_2265); acetyl-CoA carboxylase carboxyl transferase subunit alpha: accA (BSY15_171); acetyl-CoA carboxylase carboxyl transferase subunit beta: accD (BSY15_2626); acetyl-CoA carboxylase biotin carboxyl carrier protein: accB (BSY15_2264).
* Acetaldehyde <=> Acetate. Acetaldehyde + NAD+ + H2O <=> Acetate + NADH + H+ (R00710, EC 1.2.1.3). Catalysed by aldehyde dehydrogenase (NAD+): BSY15_2950.
* Acetate <=> Acetyl-CoA. ATP + Acetate + CoA <=> AMP + Diphosphate + Acetyl-CoA (R00235, EC 6.2.1.1). Catalysed by acetyl-CoA synthetase: acs (BSY15_48).
* Propanoyl-CoA + Acetyl-CoA <=> 2-Methylacetoacetyl-CoA. Propanoyl-CoA + Acetyl-CoA <=> CoA + 2-Methylacetoacetyl-CoA (R00927, EC 2.3.1.16). Catalysed by acetyl-CoA acyltransferase: BSY15_2075.
* Acetaldehyde <=> Acetate. Acetaldehyde + NADP+ + H2O <=> Acetate + NADPH + H+ (R00711, EC 1.2.1.-). Catalysed by aldehyde dehydrogenase: BSY15_1401.
* Malonyl-CoA <=> Dodecanoyl-[acyl-carrier protein]. Malonyl-CoA + Acetyl-CoA <=> Dodecanoyl-[acyl-carrier protein] (R11671). Catalysed by 3-oxoacyl-[acyl-carrier protein] reductase: fabG (BSY15_2597), BSY15_2948, BSY15_539; enoyl-[acyl-carrier protein] reductase I: BSY15_4004; [acyl-carrier-protein] S-malonyltransferase: fabD.
* Pyruvate <=> Phosphoenolpyruvate. ATP + Pyruvate + H2O <=> AMP + Phosphoenolpyruvate + Orthophosphate (R00199, EC 2.7.9.2). Catalysed by pyruvate, water dikinase: ppsA (BSY15_2784).
* Pyruvate <=> Phosphoenolpyruvate. ATP + Pyruvate <=> ADP + Phosphoenolpyruvate (R00200, EC 2.7.1.40). Catalysed by pyruvate kinase: pyk (BSY15_1184).
* Pyruvate <=> Acetyl-CoA. Pyruvate + CoA + NAD+ <=> Acetyl-CoA + CO2 + NADH + H+ (R00209, EC 1.2.1.104). Catalysed by pyruvate dehydrogenase E1 component: aceE (BSY15_181), aceE (BSY15_3637); dihydrolipoyl dehydrogenase: lpdA, BSY15_3678; pyruvate dehydrogenase E2 component (dihydrolipoyllysine-residue acetyltransferase): aceF (BSY15_3636).
* Oxaloacetate <=> Phosphoenolpyruvate. GTP + Oxaloacetate <=> GDP + Phosphoenolpyruvate + CO2 (R00431, EC 4.1.1.32). Catalysed by phosphoenolpyruvate carboxykinase (GTP): BSY15_1609.
* Oxaloacetate <=> Phosphoenolpyruvate. ITP + Oxaloacetate <=> IDP + Phosphoenolpyruvate + CO2 (R00726, EC 4.1.1.32). Catalysed by phosphoenolpyruvate carboxykinase (GTP): BSY15_1609.
* 4-Coumarate <=> 4-Hydroxystyrene. 4-Coumarate <=> 4-Hydroxystyrene + CO2 (R02952, EC 4.1.1.102). Catalysed by flavin prenyltransferase: BSY15_1381.
* Sinapyl alcohol <=> Syringyl lignin (R03919, EC 1.11.1.21). Catalysed by catalase-peroxidase: katG (BSY15_3872).
* (S)-4-Hydroxymandelate <=> 4-Hydroxyphenylglyoxylate. (S)-4-Hydroxymandelate + Oxygen <=> 4-Hydroxyphenylglyoxylate + Hydrogen peroxide (R06633, EC 1.1.3.46). Catalysed by 4-hydroxymandelate oxidase: BSY15_3965.
* L-Tyrosine <=> 3-(4-Hydroxyphenyl)pyruvate. L-Tyrosine + 2-Oxoglutarate <=> 3-(4-Hydroxyphenyl)pyruvate + L-Glutamate (R00734, EC 2.6.1.57, 2.6.1.9). Catalysed by histidinol-phosphate aminotransferase: BSY15_10, hisC; aromatic-amino-acid transaminase: BSY15_3662.
* Coniferyl alcohol <=> Guaiacyl lignin (R02596, EC 1.11.1.21). Catalysed by catalase-peroxidase: katG.
* 4-Coumaryl alcohol <=> p-Hydroxyphenyl lignin (R04007, EC 1.11.1.21). Catalysed by catalase-peroxidase: katG.
* Dimethylallyl diphosphate <=> tRNA containing 6-isopentenyladenosine. Dimethylallyl diphosphate + tRNA adenine <=> Diphosphate + tRNA containing 6-isopentenyladenosine (R01122, EC 2.5.1.75). Catalysed by tRNA dimethylallyltransferase: miaA (BSY15_2720).
* Dimethylallyl diphosphate <=> 1-Hydroxy-2-methyl-2-butenyl 4-diphosphate. Dimethylallyl diphosphate + 2 Oxidized ferredoxin + H2O <=> 1-Hydroxy-2-methyl-2-butenyl 4-diphosphate + 2 Reduced ferredoxin + 2 H+ (R08210, EC 1.17.7.4). Catalysed by 4-hydroxy-3-methylbut-2-en-1-yl diphosphate reductase: ispH.
* Menaquinone <=> Menaquinol. Menaquinone + H+ + NADH <=> Menaquinol + NAD+ (R02964, EC 1.6.5.2). Catalysed by NAD(P)H dehydrogenase (quinone): BSY15_3701.
* Phenazine-1-carboxylate <=> 1-Hydroxyphenazine. Phenazine-1-carboxylate + NADH + Oxygen + H+ <=> 1-Hydroxyphenazine + NAD+ + CO2 + H2O (R11578, EC 1.14.13.218). Catalysed by 5-methylphenazine-1-carboxylate 1-monooxygenase: BSY15_1202.
* Isochorismate <=> Salicylate. Isochorismate <=> Salicylate + Pyruvate (R06602, EC 4.2.99.21). Catalysed by isochorismate pyruvate lyase: BSY15_1073.
* Phylloquinol <=> Phylloquinone. Phylloquinone + NADH + H+ <=> Phylloquinol + NAD+ (R03816, EC 1.6.5.2). Catalysed by NAD(P)H dehydrogenase (quinone): BSY15_3701.
* L-Valine <=> 3-Methyl-2-oxobutanoic acid. L-Valine + Pyruvate <=> 3-Methyl-2-oxobutanoic acid + L-Alanine (R01215, EC 2.6.1.66). Catalysed by alanine-synthesizing transaminase: BSY15_2653.
* 2-Oxoglutarate <=> Succinyl-CoA. 2-Oxoglutarate + CoA + NAD+ <=> Succinyl-CoA + CO2 + NADH + H+ (R08549, EC 1.2.1.105). Catalysed by 2-oxoglutarate dehydrogenase E1 component: sucA (BSY15_3324); dihydrolipoyl dehydrogenase: lpdA, BSY15_3678; 2-oxoglutarate dehydrogenase E2 component (dihydrolipoamide succinyltransferase): sucB (BSY15_3325).
* L-Glutamate <=> 2-Oxoglutarate. 2 L-Glutamate + NADP+ <=> L-Glutamine + 2-Oxoglutarate + NADPH + H+ (R00114, EC 1.4.1.13). Catalysed by glutamate synthase (NADPH) large chain: BSY15_753; glutamate synthase (NADPH) small chain: gltD (BSY15_752).
* L-Glutamate <=> L-Glutamyl 5-phosphate. ATP + L-Glutamate <=> ADP + L-Glutamyl 5-phosphate (R00239, EC 2.7.2.11). Catalysed by glutamate 5-kinase: proB (BSY15_685).
* L-Glutamate <=> N-Acetyl-L-glutamate. Acetyl-CoA + L-Glutamate <=> CoA + N-Acetyl-L-glutamate (R00259, EC 2.3.1.1). Catalysed by glutamate N-acetyltransferase / amino-acid N-acetyltransferase: argJ (BSY15_698); amino-acid N-acetyltransferase: argA (BSY15_3122); N-acetylglutamate synthase: BSY15_3083.
* N-Acetyl-L-glutamate <=> N-Acetyl-L-glutamate 5-phosphate. ATP + N-Acetyl-L-glutamate <=> ADP + N-Acetyl-L-glutamate 5-phosphate (R02649, EC 2.7.2.8). Catalysed by acetylglutamate kinase: argB (BSY15_2066).
* Uroporphyrinogen I <=> Coproporphyrinogen I. Uroporphyrinogen I <=> Coproporphyrinogen I + 4 CO2 (R04972, EC 4.1.1.37). Catalysed by uroporphyrinogen decarboxylase: hemE.
* Heme <=> Heme O. Heme + H2O + trans,trans-Farnesyl diphosphate <=> Heme O + Diphosphate (R07411, EC 2.5.1.141). Catalysed by heme o synthase: cyoE (BSY15_2366).
* Heme O <=> Heme A. Heme O + H2O + 2 Acceptor <=> Heme A + 2 Reduced acceptor (R07412, EC 1.17.99.9). Catalysed by heme a synthase: BSY15_2365.
* 3-Phospho-D-glycerate <=> 3-Phospho-D-glyceroyl phosphate. ATP + 3-Phospho-D-glycerate <=> ADP + 3-Phospho-D-glyceroyl phosphate (R01512, EC 2.7.2.3). Catalysed by phosphoglycerate kinase: BSY15_1417.
* 3-Phospho-D-glycerate <=> 3-Phosphonooxypyruvate. 3-Phospho-D-glycerate + NAD+ <=> 3-Phosphonooxypyruvate + NADH + H+ (R01513, EC 1.1.1.95). Catalysed by D-3-phosphoglycerate dehydrogenase / 2-oxoglutarate reductase: BSY15_3370, BSY15_667.
* L-Serine <=> Pyruvate. L-Serine <=> Pyruvate + Ammonia (R00220, EC 4.3.1.17, 4.3.1.19). Catalysed by L-serine dehydratase: BSY15_68; threonine dehydratase: ilvA (BSY15_1612), ilvA (BSY15_2179), BSY15_2442, BSY15_932.
* L-Serine <=> O-Phospho-L-serine. O-Phospho-L-serine + H2O <=> L-Serine + Orthophosphate (R00582, EC 3.1.3.3). Catalysed by phosphoserine phosphatase: serB (BSY15_4137).
* O-Phospho-L-serine <=> 3-Phosphonooxypyruvate. O-Phospho-L-serine + 2-Oxoglutarate <=> 3-Phosphonooxypyruvate + L-Glutamate (R04173, EC 2.6.1.52). Catalysed by phosphoserine aminotransferase: serC (BSY15_3155).
* L-Cystathionine <=> L-Homocysteine. L-Cystathionine + H2O <=> L-Homocysteine + Ammonia + Pyruvate (R01286, EC 4.4.1.13). Catalysed by cysteine-S-conjugate beta-lyase: BSY15_3695.
* L-Homocysteine <=> L-Methionine. 5-Methyltetrahydrofolate + L-Homocysteine <=> Tetrahydrofolate + L-Methionine (R00946, EC 2.1.1.13). Catalysed by 5-methyltetrahydrofolate--homocysteine methyltransferase: BSY15_1624, metH (BSY15_1632).
* 2-(2'-Methylthio)ethylmalic acid <=> 3-(2'-Methylthio)ethylmalic acid (R08620, EC 4.2.1.170). Catalysed by 3-isopropylmalate/(R)-2-methylmalate dehydratase large subunit: leuC.
* 2-Oxo-5-methylthiopentanoic acid <=> Homomethionine. 2-Oxo-5-methylthiopentanoic acid + L-Amino acid <=> Homomethionine + 2-Oxo acid (R08622, EC 2.6.1.-). Catalysed by branched-chain amino acid aminotransferase: ilvE.
* D-Glycerate <=> 2-Phospho-D-glycerate. D-Glycerate + ATP <=> 2-Phospho-D-glycerate + ADP (R08572, EC 2.7.1.165). Catalysed by glycerate 2-kinase: BSY15_3085, BSY15_554.
* 2-Phospho-D-glycerate <=> Phosphoenolpyruvate. 2-Phospho-D-glycerate <=> Phosphoenolpyruvate + H2O (R00658, EC 4.2.1.11). Catalysed by enolase 1/2/3: eno (BSY15_2746).
* 2-Phospho-D-glycerate <=> 3-Phospho-D-glycerate (R01518, EC 5.4.2.11). Catalysed by 2,3-bisphosphoglycerate-dependent phosphoglycerate mutase: BSY15_2383; 2,3-bisphosphoglycerate-dependent phosphoglycerate mutase: BSY15_1983, BSY15_643.
* Ammonia <=> L-Glutamine. L-Glutamine + H2O <=> L-Glutamate + Ammonia (R00256, EC 3.5.1.38, 6.3.5.5). Catalysed by carbamoyl-phosphate synthase large subunit: carB; carbamoyl-phosphate synthase small subunit: carA; glutamin-(asparagin-)ase: ansB (BSY15_2021).
* L-Proline <=> (S)-1-Pyrroline-5-carboxylate. L-Proline + NAD+ <=> (S)-1-Pyrroline-5-carboxylate + NADH + H+ (R01248, EC 1.5.1.2). Catalysed by pyrroline-5-carboxylate reductase: proC (BSY15_1045).
* L-Proline <=> (S)-1-Pyrroline-5-carboxylate. L-Proline + NADP+ <=> (S)-1-Pyrroline-5-carboxylate + NADPH + H+ (R01251, EC 1.5.1.2). Catalysed by pyrroline-5-carboxylate reductase: proC.
* L-Proline <=> (S)-1-Pyrroline-5-carboxylate. L-Proline + Quinone <=> (S)-1-Pyrroline-5-carboxylate + Hydroquinone (R01253, EC 1.5.5.2). Catalysed by RHH-type transcriptional regulator, proline utilization regulon repressor / proline dehydrogenase / delta 1-pyrroline-5-carboxylate dehydrogenase: BSY15_3978.
* ATP + Glycerol <=> ADP + sn-Glycerol 3-phosphate (R00847, EC 2.7.1.30). Catalysed by glycerol kinase: glpK (BSY15_1044).
* Links D-Glyceraldehyde and D-Glycerate. D-Glyceraldehyde + NAD+ + H2O <=> D-Glycerate + NADH + H+ (R01752, EC 1.2.1.3). Catalysed by aldehyde dehydrogenase (NAD+): BSY15_2950.
* Links Triacylglycerol and 1,2-Diacyl-sn-glycerol. Triacylglycerol + H2O <=> 1,2-Diacyl-sn-glycerol + Fatty acid (R02250, EC 3.1.1.3). Catalysed by triacylglycerol lipase: BSY15_2013, BSY15_527.
* CDP-diacylglycerol <=> Phosphatidylserine. CDP-diacylglycerol + L-Serine <=> CMP + Phosphatidylserine (R01800, EC 2.7.8.8). Catalysed by CDP-diacylglycerol---serine O-phosphatidyltransferase: pssA (BSY15_1584), pssA (BSY15_2986).
* Phosphatidylserine <=> Phosphatidylethanolamine. Phosphatidylserine <=> Phosphatidylethanolamine + CO2 (R02055, EC 4.1.1.65). Catalysed by phosphatidylserine decarboxylase: psd (BSY15_3177).
* Phosphatidate <=> CDP-diacylglycerol. CTP + Phosphatidate <=> Diphosphate + CDP-diacylglycerol (R01799, EC 2.7.7.41). Catalysed by phosphatidate cytidylyltransferase: BSY15_2245, BSY15_2887.
* Phosphatidate <=> 1-Acyl-sn-glycerol 3-phosphate. Phosphatidate + CoA <=> 1-Acyl-sn-glycerol 3-phosphate + Acyl-CoA (R02241, EC 2.3.1.51). Catalysed by 1-acyl-sn-glycerol-3-phosphate acyltransferase: BSY15_2025, BSY15_2315.

This pathway is Biosynthesis of secondary metabolites - Acidovorax sp. RAC01.
KEGG pathway acra01110
